One subsystem of Lactobacillus rhamnosus strain BPL15 (Tjmoutinho/Lactobacillus), a genome-scale metabolic model of Lacticaseibacillus rhamnosus: 4 reactions and 3 genes.
The model file names no subsystems; reactions are grouped by the subsystem or pathway that their identifiers have in BiGG, VMH, KEGG or MetaCyc, so a group may be only a fragment of its pathway.

1. beta-D-Galactosyl-1,4-beta-D-glucosylceramide galactohydrolase, EC 3.2.1.23
   H2O + LacCer ⇌ Galactose + Glucocerebroside  (cytosol)
   Genes: 47715__SBML_DOTwSBML_DOT__peg_._490

2. beta-D-Galactosyl-1,4-beta-D-glucosylceramide galactohydrolase, EC 3.2.1.23
   H2O + LacCer ⇌ beta D-Galactose + Glucocerebroside  (cytosol)
   Genes: 47715__SBML_DOTwSBML_DOT__peg_._490

3. Sphingomyelin cholinephosphohydrolase, EC 3.1.4.12
   H2O + Sphingomyelin ⇌ H+ + Ceramide + Phosphocholine  (cytosol)
   Genes: 47715__SBML_DOTwSBML_DOT__peg_._2378

4. Acylneuraminyl hydrolase, EC 3.2.1.18
   Neu5Ac + Cerebroside ⇌ H2O + GM4  (cytosol)
   Genes: 47715__SBML_DOTwSBML_DOT__peg_._144

Genes: 47715__SBML_DOTwSBML_DOT__peg_._490, 47715__SBML_DOTwSBML_DOT__peg_._2378, 47715__SBML_DOTwSBML_DOT__peg_._144

Subsystem: Sphingolipid metabolism